One subsystem of iCW773_Jens_psilocybin (27410/group-assignment-2021-Group-13-Psilocybin-production-in-Corynebacterium-glutamicum), a genome-scale metabolic model of Corynebacterium glutamicum ATCC 13032: 13 reactions and 1 gene.
The model file names no subsystems; reactions are grouped by the subsystem or pathway that their identifiers have in BiGG, VMH, KEGG or MetaCyc, so a group may be only a fragment of its pathway.

reaction | equation | compartment | EC | gene rule | PMID
PTS system, sucrose_Specific IIA component | H2O [cytosol] + Sucrose [extracellular space] → D_Fructose 6-phosphate [cytosol] + D_Glucose 6-phosphate [cytosol] | several | - | cg3365 | - Closed in the default model.
adenosine transport in via proton symport, reversible | Adenosine [cytosol] + H+ [cytosol] → Adenosine [extracellular space] + H+ [extracellular space] | several | - | - | -
biotin-carboxyL_carrier-protein:carbon_Dioxide ligase (ADP-forming) | ATP [cytosol] + Holo-[carboxylase] [extracellular space] + Bicarbonate [cytosol] → ADP [cytosol] + Carboxybiotin-carboxyL_carrier protein [cytosol] + H+ [cytosol] + Phosphate [cytosol] | several | - | - | - Closed in the default model.
inosine transport in via proton symport, reversible | H+ [extracellular space] + Inosine [extracellular space] ⇌ H+ [cytosol] + Inosine [cytosol] | several | - | - | -
L_proline transport out via proton antiport | H+ [extracellular space] + L_Proline [cytosol] → H+ [cytosol] + L_Proline [extracellular space] | several | - | - | -
L_trp transport via ABC system | ATP [cytosol] + H2O [cytosol] + L_Tryptophan [extracellular space] → ADP [cytosol] + H+ [cytosol] + Phosphate [cytosol] + L_Tryptophan [cytosol] | several | - | - | -
phospho_L_tyrosine phosphatase | ATP [cytosol] + H2O [cytosol] + L_Tyrosine [extracellular space] → ADP [cytosol] + H+ [cytosol] + Phosphate [cytosol] + L_Tyrosine [cytosol] | several | - | - | -
BIOTIN_t | ATP [cytosol] + Biotin [extracellular space] + H2O [cytosol] → ADP [cytosol] + Biotin [cytosol] + H+ [cytosol] + Phosphate [cytosol] | several | - | - | -
Zinc (Zn+2) ABC transporter, efflux | ATP [cytosol] + Biotin [cytosol] + H2O [cytosol] → ADP [cytosol] + Biotin [extracellular space] + H+ [cytosol] + Phosphate [cytosol] | several | - | - | -
zinc transport in via permease (no H+) | Biotin [extracellular space] → Biotin [cytosol] | several | - | - | -
zinc (Zn+2) transport out via proton antiport | Biotin [cytosol] + H+ [extracellular space] → Biotin [extracellular space] + H+ [cytosol] | several | - | - | -
L_ser transport via ABC system | ATP [cytosol] + H2O [cytosol] + L_Serine [extracellular space] → ADP [cytosol] + H+ [cytosol] + Phosphate [cytosol] + L_Serine [cytosol] | several | - | - | -
L_ser transport out via proton antiport | H+ [extracellular space] + L_Serine [cytosol] → H+ [cytosol] + L_Serine [extracellular space] | several | - | - | -

Subsystem: Transport